A KEGG organism pathway
Organism: Paraburkholderia tropica (Prokaryotes > Bacteria > Betaproteobacteria > Paraburkholderia)
Derived from the reference map by orthology, which does not show that the pathway is active here.
Only part of this genome's gene assignments is listed here. (part 1 of 10)

Reaction sequence 1
1) Acetyl-[acyl-carrier protein] + Malonyl-[acyl-carrier protein] <=> Acetoacetyl-[acp]. Acetyl-[acyl-carrier protein] + Malonyl-[acyl-carrier protein] <=> Acetoacetyl-[acp] + CO2 + Acyl-carrier protein (R04355, EC 2.3.1.179, 2.3.1.41). Catalysed by 3-oxoacyl-[acyl-carrier-protein] synthase I: G5S35_25865, G5S35_25885, G5S35_32015; 3-oxoacyl-[acyl-carrier-protein] synthase II: fabF (G5S35_09980), G5S35_25870.
2) Acetoacetyl-[acp] <=> (3R)-3-Hydroxybutanoyl-[acyl-carrier protein]. (3R)-3-Hydroxybutanoyl-[acyl-carrier protein] + NADP+ <=> Acetoacetyl-[acp] + NADPH + H+ (R04533, EC 1.1.1.100). Catalysed by 3-oxoacyl-[acyl-carrier protein] reductase: G5S35_03690, G5S35_04585, G5S35_04660, G5S35_09390, fabG (G5S35_09990), G5S35_15235, G5S35_15240, G5S35_22870, fabG (G5S35_25875), G5S35_26635, fabG (G5S35_29335), G5S35_30575, fabG (G5S35_31975), G5S35_34210.
3) (3R)-3-Hydroxybutanoyl-[acyl-carrier protein] <=> But-2-enoyl-[acyl-carrier protein]. (3R)-3-Hydroxybutanoyl-[acyl-carrier protein] <=> But-2-enoyl-[acyl-carrier protein] + H2O (R04428, EC 4.2.1.59). Catalysed by 3-hydroxyacyl-[acyl-carrier-protein] dehydratase: fabZ (G5S35_06545).
4) But-2-enoyl-[acyl-carrier protein] <=> Butyryl-[acp]. Butyryl-[acp] + NAD+ <=> But-2-enoyl-[acyl-carrier protein] + NADH + H+ (R04429, EC 1.3.1.9). Catalysed by enoyl-[acyl-carrier protein] reductase I: fabI (G5S35_00805), fabI (G5S35_06230); enoyl-[acyl-carrier protein] reductase / trans-2-enoyl-CoA reductase (NAD+): G5S35_34035. Alternatively: Butyryl-[acp] + NADP+ <=> But-2-enoyl-[acyl-carrier protein] + NADPH + H+ (R04430, EC 1.3.1.10). Catalysed by enoyl-[acyl-carrier protein] reductase I: fabI.
5) Butyryl-[acp] + Malonyl-[acyl-carrier protein] <=> 3-Oxohexanoyl-[acp]. Butyryl-[acp] + Malonyl-[acyl-carrier protein] <=> 3-Oxohexanoyl-[acp] + CO2 + Acyl-carrier protein (R04952, EC 2.3.1.179, 2.3.1.41). Catalysed by 3-oxoacyl-[acyl-carrier-protein] synthase I: G5S35_25865, G5S35_25885, G5S35_32015; 3-oxoacyl-[acyl-carrier-protein] synthase II: fabF, G5S35_25870.
6) 3-Oxohexanoyl-[acp] <=> (3R)-3-Hydroxyhexanoyl-[acyl-carrier protein]. (3R)-3-Hydroxyhexanoyl-[acyl-carrier protein] + NADP+ <=> 3-Oxohexanoyl-[acp] + NADPH + H+ (R04953, EC 1.1.1.100). Catalysed by 3-oxoacyl-[acyl-carrier protein] reductase: G5S35_03690, G5S35_04585, G5S35_04660, G5S35_09390, fabG, G5S35_15235, G5S35_15240, G5S35_22870, G5S35_26635, G5S35_30575, G5S35_34210.
7) (3R)-3-Hydroxyhexanoyl-[acyl-carrier protein] <=> trans-Hex-2-enoyl-[acp]. (3R)-3-Hydroxyhexanoyl-[acyl-carrier protein] <=> trans-Hex-2-enoyl-[acp] + H2O (R04954, EC 4.2.1.59). Catalysed by 3-hydroxyacyl-[acyl-carrier-protein] dehydratase: fabZ.
8) trans-Hex-2-enoyl-[acp] <=> Hexanoyl-[acp]. Hexanoyl-[acp] + NAD+ <=> trans-Hex-2-enoyl-[acp] + NADH + H+ (R04955, EC 1.3.1.9). Catalysed by enoyl-[acyl-carrier protein] reductase I: fabI; enoyl-[acyl-carrier protein] reductase / trans-2-enoyl-CoA reductase (NAD+): G5S35_34035. Alternatively: Hexanoyl-[acp] + NADP+ <=> trans-Hex-2-enoyl-[acp] + NADPH + H+ (R04956, EC 1.3.1.10). Catalysed by enoyl-[acyl-carrier protein] reductase I: fabI.
9) Hexanoyl-[acp] + Malonyl-[acyl-carrier protein] <=> 3-Oxooctanoyl-[acp]. Hexanoyl-[acp] + Malonyl-[acyl-carrier protein] <=> 3-Oxooctanoyl-[acp] + CO2 + Acyl-carrier protein (R04957, EC 2.3.1.179, 2.3.1.41). Catalysed by 3-oxoacyl-[acyl-carrier-protein] synthase I: G5S35_25865, G5S35_25885, G5S35_32015; 3-oxoacyl-[acyl-carrier-protein] synthase II: fabF, G5S35_25870.
10) 3-Oxooctanoyl-[acp] <=> (3R)-3-Hydroxyoctanoyl-[acyl-carrier protein]. (3R)-3-Hydroxyoctanoyl-[acyl-carrier protein] + NADP+ <=> 3-Oxooctanoyl-[acp] + NADPH + H+ (R04536, EC 1.1.1.100). Catalysed by 3-oxoacyl-[acyl-carrier protein] reductase: G5S35_03690, G5S35_04585, G5S35_04660, G5S35_09390, fabG, G5S35_15235, G5S35_15240, G5S35_22870, G5S35_26635, G5S35_30575, G5S35_34210.
11) (3R)-3-Hydroxyoctanoyl-[acyl-carrier protein] <=> trans-Oct-2-enoyl-[acp]. (3R)-3-Hydroxyoctanoyl-[acyl-carrier protein] <=> trans-Oct-2-enoyl-[acp] + H2O (R04537, EC 4.2.1.59). Catalysed by 3-hydroxyacyl-[acyl-carrier-protein] dehydratase: fabZ.
12) trans-Oct-2-enoyl-[acp] <=> Octanoyl-[acp]. Octanoyl-[acp] + NAD+ <=> trans-Oct-2-enoyl-[acp] + NADH + H+ (R04958, EC 1.3.1.9). Catalysed by enoyl-[acyl-carrier protein] reductase I: fabI; enoyl-[acyl-carrier protein] reductase / trans-2-enoyl-CoA reductase (NAD+): G5S35_34035. Alternatively: Octanoyl-[acp] + NADP+ <=> trans-Oct-2-enoyl-[acp] + NADPH + H+ (R04959, EC 1.3.1.10). Catalysed by enoyl-[acyl-carrier protein] reductase I: fabI.
13) Octanoyl-[acp] + Malonyl-[acyl-carrier protein] <=> 3-Oxodecanoyl-[acp]. Octanoyl-[acp] + Malonyl-[acyl-carrier protein] <=> 3-Oxodecanoyl-[acp] + CO2 + Acyl-carrier protein (R04960, EC 2.3.1.179, 2.3.1.41). Catalysed by 3-oxoacyl-[acyl-carrier-protein] synthase I: G5S35_25865, G5S35_25885, G5S35_32015; 3-oxoacyl-[acyl-carrier-protein] synthase II: fabF, G5S35_25870.
14) 3-Oxodecanoyl-[acp] <=> (3R)-3-Hydroxydecanoyl-[acyl-carrier protein]. (3R)-3-Hydroxydecanoyl-[acyl-carrier protein] + NADP+ <=> 3-Oxodecanoyl-[acp] + NADPH (R04534, EC 1.1.1.100). Catalysed by 3-oxoacyl-[acyl-carrier protein] reductase: G5S35_03690, G5S35_04585, G5S35_04660, G5S35_09390, fabG, G5S35_15235, G5S35_15240, G5S35_22870, G5S35_26635, G5S35_30575, G5S35_34210.
15) (3R)-3-Hydroxydecanoyl-[acyl-carrier protein] <=> trans-Dec-2-enoyl-[acp]. (3R)-3-Hydroxydecanoyl-[acyl-carrier protein] <=> trans-Dec-2-enoyl-[acp] + H2O (R04535, EC 4.2.1.59). Catalysed by 3-hydroxyacyl-[acyl-carrier-protein] dehydratase: fabZ.
16) trans-Dec-2-enoyl-[acp] <=> Decanoyl-[acp]. Decanoyl-[acp] + NAD+ <=> trans-Dec-2-enoyl-[acp] + NADH + H+ (R04961, EC 1.3.1.9). Catalysed by enoyl-[acyl-carrier protein] reductase I: fabI; enoyl-[acyl-carrier protein] reductase / trans-2-enoyl-CoA reductase (NAD+): G5S35_34035. Alternatively: Decanoyl-[acp] + NADP+ <=> trans-Dec-2-enoyl-[acp] + NADPH + H+ (R04962, EC 1.3.1.10). Catalysed by enoyl-[acyl-carrier protein] reductase I: fabI.
17) Decanoyl-[acp] + Malonyl-[acyl-carrier protein] <=> 3-Oxododecanoyl-[acp]. Decanoyl-[acp] + Malonyl-[acyl-carrier protein] <=> 3-Oxododecanoyl-[acp] + CO2 + Acyl-carrier protein (R04963, EC 2.3.1.179, 2.3.1.41). Catalysed by 3-oxoacyl-[acyl-carrier-protein] synthase I: G5S35_25865, G5S35_25885, G5S35_32015; 3-oxoacyl-[acyl-carrier-protein] synthase II: fabF, G5S35_25870.
18) 3-Oxododecanoyl-[acp] <=> (3R)-3-Hydroxydodecanoyl-[acyl-carrier protein]. (3R)-3-Hydroxydodecanoyl-[acyl-carrier protein] + NADP+ <=> 3-Oxododecanoyl-[acp] + NADPH + H+ (R04964, EC 1.1.1.100). Catalysed by 3-oxoacyl-[acyl-carrier protein] reductase: G5S35_03690, G5S35_04585, G5S35_04660, G5S35_09390, fabG, G5S35_15235, G5S35_15240, G5S35_22870, G5S35_26635, G5S35_30575, G5S35_34210.
19) (3R)-3-Hydroxydodecanoyl-[acyl-carrier protein] <=> trans-Dodec-2-enoyl-[acp]. (3R)-3-Hydroxydodecanoyl-[acyl-carrier protein] <=> trans-Dodec-2-enoyl-[acp] + H2O (R04965, EC 4.2.1.59). Catalysed by 3-hydroxyacyl-[acyl-carrier-protein] dehydratase: fabZ.
20) trans-Dodec-2-enoyl-[acp] <=> Dodecanoyl-[acyl-carrier protein]. Dodecanoyl-[acyl-carrier protein] + NAD+ <=> trans-Dodec-2-enoyl-[acp] + NADH + H+ (R04724, EC 1.3.1.9). Catalysed by enoyl-[acyl-carrier protein] reductase I: fabI; enoyl-[acyl-carrier protein] reductase / trans-2-enoyl-CoA reductase (NAD+): G5S35_34035. Alternatively: Dodecanoyl-[acyl-carrier protein] + NADP+ <=> trans-Dodec-2-enoyl-[acp] + NADPH + H+ (R04725, EC 1.3.1.10). Catalysed by enoyl-[acyl-carrier protein] reductase I: fabI.
21) Dodecanoyl-[acyl-carrier protein] + Malonyl-[acyl-carrier protein] <=> 3-Oxotetradecanoyl-[acp]. Dodecanoyl-[acyl-carrier protein] + Malonyl-[acyl-carrier protein] <=> 3-Oxotetradecanoyl-[acp] + CO2 + Acyl-carrier protein (R04726, EC 2.3.1.179, 2.3.1.41). Catalysed by 3-oxoacyl-[acyl-carrier-protein] synthase I: G5S35_25865, G5S35_25885, G5S35_32015; 3-oxoacyl-[acyl-carrier-protein] synthase II: fabF, G5S35_25870.
22) 3-Oxotetradecanoyl-[acp] <=> (3R)-3-Hydroxytetradecanoyl-[acyl-carrier protein]. (3R)-3-Hydroxytetradecanoyl-[acyl-carrier protein] + NADP+ <=> 3-Oxotetradecanoyl-[acp] + NADPH + H+ (R04566, EC 1.1.1.100). Catalysed by 3-oxoacyl-[acyl-carrier protein] reductase: G5S35_03690, G5S35_04585, G5S35_04660, G5S35_09390, fabG, G5S35_15235, G5S35_15240, G5S35_22870, G5S35_26635, G5S35_30575, G5S35_34210.
23) (3R)-3-Hydroxytetradecanoyl-[acyl-carrier protein] <=> trans-Tetradec-2-enoyl-[acp]. (3R)-3-Hydroxytetradecanoyl-[acyl-carrier protein] <=> trans-Tetradec-2-enoyl-[acp] + H2O (R04568, EC 4.2.1.59). Catalysed by 3-hydroxyacyl-[acyl-carrier-protein] dehydratase: fabZ.
24) trans-Tetradec-2-enoyl-[acp] <=> Tetradecanoyl-[acp]. Tetradecanoyl-[acp] + NAD+ <=> trans-Tetradec-2-enoyl-[acp] + NADH + H+ (R04966, EC 1.3.1.9). Catalysed by enoyl-[acyl-carrier protein] reductase I: fabI; enoyl-[acyl-carrier protein] reductase / trans-2-enoyl-CoA reductase (NAD+): G5S35_34035. Alternatively: Tetradecanoyl-[acp] + NADP+ <=> trans-Tetradec-2-enoyl-[acp] + NADPH + H+ (R04967, EC 1.3.1.10). Catalysed by enoyl-[acyl-carrier protein] reductase I: fabI.
25) Tetradecanoyl-[acp] + Malonyl-[acyl-carrier protein] <=> 3-Oxohexadecanoyl-[acp]. Tetradecanoyl-[acp] + Malonyl-[acyl-carrier protein] <=> 3-Oxohexadecanoyl-[acp] + CO2 + Acyl-carrier protein (R04968, EC 2.3.1.179, 2.3.1.41). Catalysed by 3-oxoacyl-[acyl-carrier-protein] synthase I: G5S35_25865, G5S35_25885, G5S35_32015; 3-oxoacyl-[acyl-carrier-protein] synthase II: fabF, G5S35_25870.
26) 3-Oxohexadecanoyl-[acp] <=> (3R)-3-Hydroxypalmitoyl-[acyl-carrier protein]. (3R)-3-Hydroxypalmitoyl-[acyl-carrier protein] + NADP+ <=> 3-Oxohexadecanoyl-[acp] + NADPH + H+ (R04543, EC 1.1.1.100). Catalysed by 3-oxoacyl-[acyl-carrier protein] reductase: G5S35_03690, G5S35_04585, G5S35_04660, G5S35_09390, fabG, G5S35_15235, G5S35_15240, G5S35_22870, G5S35_26635, G5S35_30575, G5S35_34210.
27) (3R)-3-Hydroxypalmitoyl-[acyl-carrier protein] <=> trans-Hexadec-2-enoyl-[acp]. (3R)-3-Hydroxypalmitoyl-[acyl-carrier protein] <=> trans-Hexadec-2-enoyl-[acp] + H2O (R04544, EC 4.2.1.59). Catalysed by 3-hydroxyacyl-[acyl-carrier-protein] dehydratase: fabZ.
28) trans-Hexadec-2-enoyl-[acp] <=> Hexadecanoyl-[acp]. Hexadecanoyl-[acp] + NAD+ <=> trans-Hexadec-2-enoyl-[acp] + NADH + H+ (R04969, EC 1.3.1.9). Catalysed by enoyl-[acyl-carrier protein] reductase I: fabI; enoyl-[acyl-carrier protein] reductase / trans-2-enoyl-CoA reductase (NAD+): G5S35_34035. Alternatively: Hexadecanoyl-[acp] + NADP+ <=> trans-Hexadec-2-enoyl-[acp] + NADPH + H+ (R04970, EC 1.3.1.10). Catalysed by enoyl-[acyl-carrier protein] reductase I: fabI.

Reaction sequence 2
1) Palmitoyl-CoA <=> trans-Hexadec-2-enoyl-CoA. Palmitoyl-CoA + FAD <=> trans-Hexadec-2-enoyl-CoA + FADH2 (R01279, EC 1.3.8.7, 1.3.8.8). Catalysed by acyl-CoA dehydrogenase: G5S35_04945, G5S35_15775, G5S35_21145, G5S35_24650, G5S35_27050, G5S35_31165, G5S35_33005, G5S35_34815; long-chain-acyl-CoA dehydrogenase: G5S35_33045.
2) trans-Hexadec-2-enoyl-CoA <=> (S)-3-Hydroxyhexadecanoyl-CoA. (S)-3-Hydroxyhexadecanoyl-CoA <=> trans-Hexadec-2-enoyl-CoA + H2O (R04738, EC 4.2.1.17). Catalysed by enoyl-CoA hydratase: G5S35_12715.
3) (S)-3-Hydroxyhexadecanoyl-CoA <=> 3-Oxopalmitoyl-CoA. (S)-3-Hydroxyhexadecanoyl-CoA + NAD+ <=> 3-Oxopalmitoyl-CoA + NADH + H+ (R04737, EC 1.1.1.35). Catalysed by 3-hydroxyacyl-CoA dehydrogenase: G5S35_07320, G5S35_12260, G5S35_19570.
4) 3-Oxopalmitoyl-CoA <=> Tetradecanoyl-CoA + Acetyl-CoA. Tetradecanoyl-CoA + Acetyl-CoA <=> CoA + 3-Oxopalmitoyl-CoA (R03991, EC 2.3.1.16). Catalysed by acetyl-CoA acyltransferase: G5S35_07310, G5S35_12255, G5S35_33025.
5) Tetradecanoyl-CoA <=> trans-Tetradec-2-enoyl-CoA. Tetradecanoyl-CoA + FAD <=> trans-Tetradec-2-enoyl-CoA + FADH2 (R03990, EC 1.3.8.7, 1.3.8.8). Catalysed by acyl-CoA dehydrogenase: G5S35_04945, G5S35_15775, G5S35_21145, G5S35_24650, G5S35_27050, G5S35_31165, G5S35_33005, G5S35_34815; long-chain-acyl-CoA dehydrogenase: G5S35_33045.
6) trans-Tetradec-2-enoyl-CoA <=> (S)-3-Hydroxytetradecanoyl-CoA. (S)-3-Hydroxytetradecanoyl-CoA <=> trans-Tetradec-2-enoyl-CoA + H2O (R04740, EC 4.2.1.17). Catalysed by enoyl-CoA hydratase: G5S35_12715.
7) (S)-3-Hydroxytetradecanoyl-CoA <=> 3-Oxotetradecanoyl-CoA. (S)-3-Hydroxytetradecanoyl-CoA + NAD+ <=> 3-Oxotetradecanoyl-CoA + NADH (R04739, EC 1.1.1.35). Catalysed by 3-hydroxyacyl-CoA dehydrogenase: G5S35_07320, G5S35_12260, G5S35_19570.
8) 3-Oxotetradecanoyl-CoA <=> Lauroyl-CoA + Acetyl-CoA. Lauroyl-CoA + Acetyl-CoA <=> CoA + 3-Oxotetradecanoyl-CoA (R03858, EC 2.3.1.16). Catalysed by acetyl-CoA acyltransferase: G5S35_07310, G5S35_12255, G5S35_33025.
9) Lauroyl-CoA <=> 2-trans-Dodecenoyl-CoA. Lauroyl-CoA + FAD <=> 2-trans-Dodecenoyl-CoA + FADH2 (R03857, EC 1.3.8.7, 1.3.8.8). Catalysed by acyl-CoA dehydrogenase: G5S35_04945, G5S35_15775, G5S35_21145, G5S35_24650, G5S35_27050, G5S35_31165, G5S35_33005, G5S35_34815; long-chain-acyl-CoA dehydrogenase: G5S35_33045.
10) 2-trans-Dodecenoyl-CoA <=> (S)-3-Hydroxydodecanoyl-CoA. (S)-3-Hydroxydodecanoyl-CoA <=> 2-trans-Dodecenoyl-CoA + H2O (R04170, EC 4.2.1.17). Catalysed by enoyl-CoA hydratase: G5S35_12715.
11) (S)-3-Hydroxydodecanoyl-CoA <=> 3-Oxododecanoyl-CoA. (S)-3-Hydroxydodecanoyl-CoA + NAD+ <=> 3-Oxododecanoyl-CoA + NADH + H+ (R04741, EC 1.1.1.35). Catalysed by 3-hydroxyacyl-CoA dehydrogenase: G5S35_07320, G5S35_12260, G5S35_19570.
12) 3-Oxododecanoyl-CoA <=> Decanoyl-CoA + Acetyl-CoA. Decanoyl-CoA + Acetyl-CoA <=> CoA + 3-Oxododecanoyl-CoA (R04742, EC 2.3.1.16). Catalysed by acetyl-CoA acyltransferase: G5S35_07310, G5S35_12255, G5S35_33025.
13) Decanoyl-CoA <=> trans-Dec-2-enoyl-CoA. Decanoyl-CoA + FAD <=> trans-Dec-2-enoyl-CoA + FADH2 (R04754, EC 1.3.8.7, 1.3.8.8). Catalysed by acyl-CoA dehydrogenase: G5S35_04945, G5S35_15775, G5S35_21145, G5S35_24650, G5S35_27050, G5S35_31165, G5S35_33005, G5S35_34815; long-chain-acyl-CoA dehydrogenase: G5S35_33045.
14) trans-Dec-2-enoyl-CoA <=> (S)-Hydroxydecanoyl-CoA. (S)-Hydroxydecanoyl-CoA <=> trans-Dec-2-enoyl-CoA + H2O (R04744, EC 4.2.1.17). Catalysed by enoyl-CoA hydratase: G5S35_12715.
15) (S)-Hydroxydecanoyl-CoA <=> 3-Oxodecanoyl-CoA. (S)-Hydroxydecanoyl-CoA + NAD+ <=> 3-Oxodecanoyl-CoA + NADH + H+ (R04743, EC 1.1.1.35). Catalysed by 3-hydroxyacyl-CoA dehydrogenase: G5S35_07320, G5S35_12260, G5S35_19570.
16) 3-Oxodecanoyl-CoA <=> Octanoyl-CoA + Acetyl-CoA. Octanoyl-CoA + Acetyl-CoA <=> CoA + 3-Oxodecanoyl-CoA (R03778, EC 2.3.1.16). Catalysed by acetyl-CoA acyltransferase: G5S35_07310, G5S35_12255, G5S35_33025.
17) Octanoyl-CoA <=> trans-Oct-2-enoyl-CoA. Octanoyl-CoA + FAD <=> trans-Oct-2-enoyl-CoA + FADH2 (R03777, EC 1.3.8.7, 1.3.8.8). Catalysed by acyl-CoA dehydrogenase: G5S35_04945, G5S35_15775, G5S35_21145, G5S35_24650, G5S35_27050, G5S35_31165, G5S35_33005, G5S35_34815; long-chain-acyl-CoA dehydrogenase: G5S35_33045.
18) trans-Oct-2-enoyl-CoA <=> (S)-3-Hydroxyoctanoyl-CoA. (S)-3-Hydroxyoctanoyl-CoA <=> trans-Oct-2-enoyl-CoA + H2O (R04746, EC 4.2.1.17). Catalysed by enoyl-CoA hydratase: G5S35_12715.
19) (S)-3-Hydroxyoctanoyl-CoA <=> 3-Oxooctanoyl-CoA. (S)-3-Hydroxyoctanoyl-CoA + NAD+ <=> 3-Oxooctanoyl-CoA + NADH + H+ (R04745, EC 1.1.1.35). Catalysed by 3-hydroxyacyl-CoA dehydrogenase: G5S35_07320, G5S35_12260, G5S35_19570.
20) 3-Oxooctanoyl-CoA <=> Hexanoyl-CoA + Acetyl-CoA. Hexanoyl-CoA + Acetyl-CoA <=> CoA + 3-Oxooctanoyl-CoA (R04747, EC 2.3.1.16). Catalysed by acetyl-CoA acyltransferase: G5S35_07310, G5S35_12255, G5S35_33025.
21) Hexanoyl-CoA <=> trans-Hex-2-enoyl-CoA. Hexanoyl-CoA + FAD <=> trans-Hex-2-enoyl-CoA + FADH2 (R04751, EC 1.3.8.7, 1.3.8.8). Catalysed by acyl-CoA dehydrogenase: G5S35_04945, G5S35_15775, G5S35_21145, G5S35_24650, G5S35_27050, G5S35_31165, G5S35_33005, G5S35_34815; long-chain-acyl-CoA dehydrogenase: G5S35_33045.
22) trans-Hex-2-enoyl-CoA <=> (S)-Hydroxyhexanoyl-CoA. (S)-Hydroxyhexanoyl-CoA <=> trans-Hex-2-enoyl-CoA + H2O (R04749, EC 4.2.1.17). Catalysed by enoyl-CoA hydratase: G5S35_12715.
23) (S)-Hydroxyhexanoyl-CoA <=> 3-Oxohexanoyl-CoA. (S)-Hydroxyhexanoyl-CoA + NAD+ <=> 3-Oxohexanoyl-CoA + NADH + H+ (R04748, EC 1.1.1.35). Catalysed by 3-hydroxyacyl-CoA dehydrogenase: G5S35_07320, G5S35_12260, G5S35_19570.
24) 3-Oxohexanoyl-CoA <=> Butanoyl-CoA + Acetyl-CoA. Acetyl-CoA + Butanoyl-CoA <=> CoA + 3-Oxohexanoyl-CoA (R01177, EC 2.3.1.16, 2.3.1.9). Catalysed by acetyl-CoA C-acetyltransferase: G5S35_07310, G5S35_07620, G5S35_09270, G5S35_10870, G5S35_21375, G5S35_26915, G5S35_36370; acetyl-CoA acyltransferase: G5S35_07310, G5S35_12255, G5S35_33025.
25) Butanoyl-CoA <=> Crotonoyl-CoA. Butanoyl-CoA + FAD <=> FADH2 + Crotonoyl-CoA (R01175, EC 1.3.8.7). Catalysed by acyl-CoA dehydrogenase: G5S35_04945, G5S35_15775, G5S35_21145, G5S35_24650, G5S35_27050, G5S35_31165, G5S35_33005, G5S35_34815.
26) Crotonoyl-CoA <=> (S)-3-Hydroxybutanoyl-CoA. (S)-3-Hydroxybutanoyl-CoA <=> Crotonoyl-CoA + H2O (R03026, EC 4.2.1.150, 4.2.1.17). Catalysed by enoyl-CoA hydratase: G5S35_12715; short-chain-enoyl-CoA hydratase: G5S35_35240.
27) (S)-3-Hydroxybutanoyl-CoA <=> Acetoacetyl-CoA. (S)-3-Hydroxybutanoyl-CoA + NAD+ <=> Acetoacetyl-CoA + NADH + H+ (R01975, EC 1.1.1.35). Catalysed by 3-hydroxyacyl-CoA dehydrogenase: G5S35_07320, G5S35_12260, G5S35_19570.
28) Acetoacetyl-CoA <=> Acetyl-CoA. 2 Acetyl-CoA <=> CoA + Acetoacetyl-CoA (R00238, EC 2.3.1.16, 2.3.1.9). Catalysed by acetyl-CoA C-acetyltransferase: G5S35_07310, G5S35_07620, G5S35_09270, G5S35_10870, G5S35_21375, G5S35_26915, G5S35_36370; acetyl-CoA acyltransferase: G5S35_07310, G5S35_12255, G5S35_33025.

Reaction sequence 3
1) Acetyl-CoA + Oxaloacetate <=> Citrate. Citrate + CoA <=> Acetyl-CoA + H2O + Oxaloacetate (R00351, EC 2.3.3.1, 2.3.3.5). Catalysed by citrate synthase: G5S35_09245, G5S35_11360, gltA (G5S35_15305), gltA (G5S35_21985), G5S35_32565, G5S35_38620; 2-methylcitrate synthase: prpC (G5S35_18660).
2) Citrate <=> Isocitrate. Citrate <=> cis-Aconitate + H2O (R01325, EC 4.2.1.3). Catalysed by aconitate hydratase A / 2-methylisocitrate dehydratase: acnA (G5S35_21930). Then: Isocitrate <=> cis-Aconitate + H2O (R01900, EC 4.2.1.3). Catalysed by aconitate hydratase A / 2-methylisocitrate dehydratase: acnA. Alternatively: Citrate <=> Isocitrate (R01324, EC 4.2.1.3). Catalysed by aconitate hydratase A / 2-methylisocitrate dehydratase: acnA.
3) Isocitrate <=> 2-Oxoglutarate. Isocitrate + NADP+ <=> Oxalosuccinate + NADPH + H+ (R01899, EC 1.1.1.42). Catalysed by isocitrate dehydrogenase: icd (G5S35_11280), G5S35_31920. Then: Oxalosuccinate <=> 2-Oxoglutarate + CO2 (R00268, EC 1.1.1.42). Catalysed by isocitrate dehydrogenase: icd, G5S35_31920. Alternatively: Isocitrate + NADP+ <=> 2-Oxoglutarate + CO2 + NADPH + H+ (R00267, EC 1.1.1.42). Catalysed by isocitrate dehydrogenase: icd, G5S35_31920.
4) 2-Oxoglutarate + Enzyme N6-(lipoyl)lysine => [Dihydrolipoyllysine-residue succinyltransferase] S-succinyldihydrolipoyllysine. 2-Oxoglutarate + Thiamin diphosphate <=> 3-Carboxy-1-hydroxypropyl-ThPP + CO2 (R00621, EC 1.2.4.2). Catalysed by 2-oxoglutarate dehydrogenase E1 component: G5S35_08755. Then: 3-Carboxy-1-hydroxypropyl-ThPP + Enzyme N6-(lipoyl)lysine <=> [Dihydrolipoyllysine-residue succinyltransferase] S-succinyldihydrolipoyllysine + Thiamin diphosphate (R03316, EC 1.2.4.2). Catalysed by 2-oxoglutarate dehydrogenase E1 component: G5S35_08755. Alternatively: 2-Oxoglutarate + Enzyme N6-(lipoyl)lysine <=> [Dihydrolipoyllysine-residue succinyltransferase] S-succinyldihydrolipoyllysine + CO2 (R01700, EC 1.2.4.2). Catalysed by 2-oxoglutarate dehydrogenase E1 component: G5S35_08755.
5) [Dihydrolipoyllysine-residue succinyltransferase] S-succinyldihydrolipoyllysine => Succinyl-CoA + Enzyme N6-(dihydrolipoyl)lysine. Succinyl-CoA + Enzyme N6-(dihydrolipoyl)lysine <=> CoA + [Dihydrolipoyllysine-residue succinyltransferase] S-succinyldihydrolipoyllysine (R02570, EC 2.3.1.61). Catalysed by 2-oxoglutarate dehydrogenase E2 component (dihydrolipoamide succinyltransferase): odhB (G5S35_08750).
6) Enzyme N6-(dihydrolipoyl)lysine <=> Enzyme N6-(lipoyl)lysine. Enzyme N6-(dihydrolipoyl)lysine + NAD+ <=> Enzyme N6-(lipoyl)lysine + NADH + H+ (R07618, EC 1.8.1.4). Catalysed by dihydrolipoyl dehydrogenase: lpdA (G5S35_05805), lpdA (G5S35_08745).
7) Succinyl-CoA <=> Succinate. ATP + Succinate + CoA <=> ADP + Orthophosphate + Succinyl-CoA (R00405, EC 6.2.1.5). Catalysed by succinyl-CoA synthetase alpha subunit: sucD (G5S35_11930); succinyl-CoA synthetase beta subunit: sucC (G5S35_11935). Alternatively: Succinyl-CoA + Acetate <=> Acetyl-CoA + Succinate (R10343, EC 2.8.3.18). Catalysed by succinyl-CoA:acetate CoA-transferase: G5S35_19065.
8) Succinate <=> Fumarate. Quinone + Succinate <=> Hydroquinone + Fumarate (R02164, EC 1.3.5.1). Catalysed by succinate dehydrogenase flavoprotein subunit: G5S35_21970, G5S35_23990; succinate dehydrogenase iron-sulfur subunit: G5S35_21975, G5S35_23995; succinate dehydrogenase cytochrome b subunit: sdhC (G5S35_21960), sdhC (G5S35_23980); succinate dehydrogenase membrane anchor subunit: sdhD (G5S35_21965), sdhD (G5S35_23985).
9) Fumarate <=> (S)-Malate. (S)-Malate <=> Fumarate + H2O (R01082, EC 4.2.1.2). Catalysed by fumarate hydratase, class I: G5S35_09450; fumarate hydratase, class II: fumC (G5S35_10190).
10) (S)-Malate <=> Oxaloacetate. (S)-Malate + NAD+ <=> Oxaloacetate + NADH + H+ (R00342, EC 1.1.1.37). Catalysed by malate dehydrogenase: G5S35_21950. Alternatively: (S)-Malate + Quinone <=> Oxaloacetate + Hydroquinone (R00361, EC 1.1.5.4). Catalysed by malate dehydrogenase (quinone): mqo (G5S35_23970).

Reaction sequence 4 (genes listed for only part of it)
1) GTP <=> Formamidopyrimidine nucleoside triphosphate. GTP + H2O <=> Formamidopyrimidine nucleoside triphosphate (R00428, EC 3.5.4.16). Catalysed by GTP cyclohydrolase IA: folE (G5S35_16305); GTP cyclohydrolase IB: G5S35_22550.
2) Formamidopyrimidine nucleoside triphosphate <=> 2,5-Diaminopyrimidine nucleoside triphosphate. Formamidopyrimidine nucleoside triphosphate + H2O <=> 2,5-Diaminopyrimidine nucleoside triphosphate + Formate (R05046, EC 3.5.4.16). Catalysed by GTP cyclohydrolase IA: folE; GTP cyclohydrolase IB: G5S35_22550.
3) 2,5-Diaminopyrimidine nucleoside triphosphate <=> 2,5-Diamino-6-(5'-triphosphoryl-3',4'-trihydroxy-2'-oxopentyl)-amino-4-oxopyrimidine (R05048, EC 3.5.4.16). Catalysed by GTP cyclohydrolase IA: folE; GTP cyclohydrolase IB: G5S35_22550.
4) 2,5-Diamino-6-(5'-triphosphoryl-3',4'-trihydroxy-2'-oxopentyl)-amino-4-oxopyrimidine <=> 7,8-Dihydroneopterin 3'-triphosphate. 7,8-Dihydroneopterin 3'-triphosphate + H2O <=> 2,5-Diamino-6-(5'-triphosphoryl-3',4'-trihydroxy-2'-oxopentyl)-amino-4-oxopyrimidine (R04639, EC 3.5.4.16). Catalysed by GTP cyclohydrolase IA: folE; GTP cyclohydrolase IB: G5S35_22550.
5) 7,8-Dihydroneopterin 3'-triphosphate <=> Dihydroneopterin phosphate. 7,8-Dihydroneopterin 3'-triphosphate + H2O <=> Dihydroneopterin phosphate + Diphosphate (R04638, EC 3.6.1.67). Catalysed by dihydroneopterin triphosphate diphosphatase: nudB (G5S35_12280).
6) Dihydroneopterin phosphate <=> 7,8-Dihydroneopterin. Reaction R04621.
7) 7,8-Dihydroneopterin <=> 6-(Hydroxymethyl)-7,8-dihydropterin. 7,8-Dihydroneopterin <=> Glycolaldehyde + 6-(Hydroxymethyl)-7,8-dihydropterin (R03504, EC 4.1.2.25). Catalysed by 7,8-dihydroneopterin aldolase/epimerase/oxygenase: G5S35_13715, G5S35_22650.
8) 6-(Hydroxymethyl)-7,8-dihydropterin <=> 6-Hydroxymethyl-7,8-dihydropterin diphosphate. ATP + 6-(Hydroxymethyl)-7,8-dihydropterin <=> AMP + 6-Hydroxymethyl-7,8-dihydropterin diphosphate (R03503, EC 2.7.6.3). Catalysed by 2-amino-4-hydroxy-6-hydroxymethyldihydropteridine diphosphokinase: folK (G5S35_02480).
9) From the product of step 7: 6-(Hydroxymethyl)-7,8-dihydropterin <=> Dihydropteroate. 6-(Hydroxymethyl)-7,8-dihydropterin + 4-Aminobenzoate <=> Dihydropteroate + H2O (R03066, EC 2.5.1.15). Catalysed by dihydropteroate synthase: folP (G5S35_09740).
10) From the product of step 8: 6-Hydroxymethyl-7,8-dihydropterin diphosphate <=> Dihydropteroate. 6-Hydroxymethyl-7,8-dihydropterin diphosphate + 4-Aminobenzoate <=> Diphosphate + Dihydropteroate (R03067, EC 2.5.1.15). Catalysed by dihydropteroate synthase: folP.
11) Dihydropteroate <=> Dihydrofolate. ATP + Dihydropteroate + L-Glutamate <=> ADP + Orthophosphate + Dihydrofolate (R02237, EC 6.3.2.12, 6.3.2.17). Catalysed by dihydrofolate synthase / folylpolyglutamate synthase: folC (G5S35_22095).
12) Dihydrofolate <=> Tetrahydrofolate. Tetrahydrofolate + NAD+ <=> Dihydrofolate + NADH + H+ (R00936, EC 1.5.1.3). Catalysed by dihydrofolate reductase: G5S35_10265. Alternatively: Tetrahydrofolate + NADP+ <=> Dihydrofolate + NADPH + H+ (R00939, EC 1.5.1.3). Catalysed by dihydrofolate reductase: G5S35_10265.

Reaction sequence 5
1) 5-Phospho-alpha-D-ribose 1-diphosphate + L-Glutamine <=> 5-Phosphoribosylamine. 5-Phosphoribosylamine + Diphosphate + L-Glutamate <=> L-Glutamine + 5-Phospho-alpha-D-ribose 1-diphosphate + H2O (R01072, EC 2.4.2.14). Catalysed by amidophosphoribosyltransferase: purF (G5S35_22110).
2) 5-Phosphoribosylamine <=> 5'-Phosphoribosylglycinamide. ATP + 5-Phosphoribosylamine + Glycine <=> ADP + Orthophosphate + 5'-Phosphoribosylglycinamide (R04144, EC 6.3.4.13). Catalysed by phosphoribosylamine---glycine ligase: purD (G5S35_04570).
3) 5'-Phosphoribosylglycinamide <=> 5'-Phosphoribosyl-N-formylglycinamide. 10-Formyltetrahydrofolate + 5'-Phosphoribosylglycinamide <=> Tetrahydrofolate + 5'-Phosphoribosyl-N-formylglycinamide (R04325, EC 2.1.2.2). Catalysed by phosphoribosylglycinamide formyltransferase 1: G5S35_11200. Alternatively: Formate + ATP + 5'-Phosphoribosylglycinamide <=> ADP + Orthophosphate + 5'-Phosphoribosyl-N-formylglycinamide (R06974, EC 6.3.1.21). Catalysed by phosphoribosylglycinamide formyltransferase 2: purT (G5S35_04355).
4) 5'-Phosphoribosyl-N-formylglycinamide <=> 2-(Formamido)-N1-(5'-phosphoribosyl)acetamidine. ATP + 5'-Phosphoribosyl-N-formylglycinamide + L-Glutamine + H2O <=> ADP + Orthophosphate + 2-(Formamido)-N1-(5'-phosphoribosyl)acetamidine + L-Glutamate (R04463, EC 6.3.5.3). Catalysed by phosphoribosylformylglycinamidine synthase: purL (G5S35_07360).
5) 2-(Formamido)-N1-(5'-phosphoribosyl)acetamidine <=> Aminoimidazole ribotide. ATP + 2-(Formamido)-N1-(5'-phosphoribosyl)acetamidine <=> ADP + Orthophosphate + Aminoimidazole ribotide (R04208, EC 6.3.3.1). Catalysed by phosphoribosylformylglycinamidine cyclo-ligase: purM (G5S35_02505).
6) Aminoimidazole ribotide <=> 5-Carboxyamino-1-(5-phospho-D-ribosyl)imidazole. ATP + Aminoimidazole ribotide + HCO3- <=> ADP + Orthophosphate + 5-Carboxyamino-1-(5-phospho-D-ribosyl)imidazole (R07404, EC 6.3.4.18). Catalysed by 5-(carboxyamino)imidazole ribonucleotide synthase: G5S35_11840.
7) 5-Carboxyamino-1-(5-phospho-D-ribosyl)imidazole <=> 1-(5-Phospho-D-ribosyl)-5-amino-4-imidazolecarboxylate (R07405, EC 5.4.99.18). Catalysed by 5-(carboxyamino)imidazole ribonucleotide mutase: purE (G5S35_11845).
8) 1-(5-Phospho-D-ribosyl)-5-amino-4-imidazolecarboxylate <=> 1-(5'-Phosphoribosyl)-5-amino-4-(N-succinocarboxamide)-imidazole. ATP + 1-(5-Phospho-D-ribosyl)-5-amino-4-imidazolecarboxylate + L-Aspartate <=> ADP + Orthophosphate + 1-(5'-Phosphoribosyl)-5-amino-4-(N-succinocarboxamide)-imidazole (R04591, EC 6.3.2.6). Catalysed by phosphoribosylaminoimidazole-succinocarboxamide synthase: G5S35_11850.
9) 1-(5'-Phosphoribosyl)-5-amino-4-(N-succinocarboxamide)-imidazole <=> 1-(5'-Phosphoribosyl)-5-amino-4-imidazolecarboxamide. 1-(5'-Phosphoribosyl)-5-amino-4-(N-succinocarboxamide)-imidazole <=> Fumarate + 1-(5'-Phosphoribosyl)-5-amino-4-imidazolecarboxamide (R04559, EC 4.3.2.2). Catalysed by adenylosuccinate lyase: purB (G5S35_01940).
10) 1-(5'-Phosphoribosyl)-5-amino-4-imidazolecarboxamide <=> 1-(5'-Phosphoribosyl)-5-formamido-4-imidazolecarboxamide. 10-Formyltetrahydrofolate + 1-(5'-Phosphoribosyl)-5-amino-4-imidazolecarboxamide <=> Tetrahydrofolate + 1-(5'-Phosphoribosyl)-5-formamido-4-imidazolecarboxamide (R04560, EC 2.1.2.3). Catalysed by phosphoribosylaminoimidazolecarboxamide formyltransferase / IMP cyclohydrolase: purH (G5S35_02065).
11) 1-(5'-Phosphoribosyl)-5-formamido-4-imidazolecarboxamide <=> IMP. IMP + H2O <=> 1-(5'-Phosphoribosyl)-5-formamido-4-imidazolecarboxamide (R01127, EC 3.5.4.10). Catalysed by phosphoribosylaminoimidazolecarboxamide formyltransferase / IMP cyclohydrolase: purH.

Reaction sequence 6
1) beta-D-Glucose 6-phosphate <=> D-Glucono-1,5-lactone 6-phosphate. beta-D-Glucose 6-phosphate + NADP+ <=> D-Glucono-1,5-lactone 6-phosphate + NADPH + H+ (R02736, EC 1.1.1.363, 1.1.1.49). Catalysed by glucose-6-phosphate 1-dehydrogenase: zwf (G5S35_10940), zwf (G5S35_15030), G5S35_27125. Alternatively: beta-D-Glucose 6-phosphate + NAD+ <=> D-Glucono-1,5-lactone 6-phosphate + NADH + H+ (R10907, EC 1.1.1.363). Catalysed by glucose-6-phosphate 1-dehydrogenase: zwf, G5S35_27125.
2) D-Glucono-1,5-lactone 6-phosphate <=> 6-Phospho-D-gluconate. D-Glucono-1,5-lactone 6-phosphate + H2O <=> 6-Phospho-D-gluconate (R02035, EC 3.1.1.31). Catalysed by 6-phosphogluconolactonase: pgl (G5S35_10945); 6-phosphogluconolactonase: G5S35_04340, G5S35_16080, G5S35_28120, G5S35_31585, G5S35_36420.
3) 6-Phospho-D-gluconate <=> D-Ribulose 5-phosphate. 6-Phospho-D-gluconate + NADP+ <=> D-Ribulose 5-phosphate + CO2 + NADPH + H+ (R01528, EC 1.1.1.44). Catalysed by 6-phosphogluconate dehydrogenase: gndA (G5S35_20215). Alternatively: 6-Phospho-D-gluconate + NAD+ <=> D-Ribulose 5-phosphate + CO2 + NADH + H+ (R10221, EC 1.1.1.343). Catalysed by 6-phosphogluconate dehydrogenase: gndA.
4) D-Ribulose 5-phosphate <=> D-Xylulose 5-phosphate (R01529, EC 5.1.3.1). Catalysed by ribulose-phosphate 3-epimerase: rpe (G5S35_12755).
5) From the product of step 3: D-Ribulose 5-phosphate <=> D-Ribose 5-phosphate. D-Ribose 5-phosphate <=> D-Ribulose 5-phosphate (R01056, EC 5.3.1.6). Catalysed by ribose 5-phosphate isomerase A: rpiA (G5S35_08510).

Name of this pathway: Metabolic pathways - Paraburkholderia tropica
KEGG pathway ptro01100
Class: Pathway map
